One subsystem of Lactobacillus salivarius strain KLF003 (Tjmoutinho/Lactobacillus), a genome-scale metabolic model of Ligilactobacillus salivarius: 4 reactions and 1 gene.
The model file names no subsystems; reactions are grouped by the subsystem or pathway that their identifiers have in BiGG, VMH, KEGG or MetaCyc, so a group may be only a fragment of its pathway.

1. rxn07312, EC 2.1.1.41
   S-Adenosyl-L-methionine + Cycloartenol <-> S-Adenosyl-homocysteine + H+ + 24-Methylenecycloartanol  (cytosol)
   Genes: 1624__SBML_DOTXSBML_DOT__peg_._1193

2. S-Adenosyl-L-methionine:zymosterol C-methyltransferase, EC 2.1.1.41
   S-Adenosyl-L-methionine + Zymosterol <-> S-Adenosyl-homocysteine + H+ + Fecosterol  (cytosol)
   Genes: 1624__SBML_DOTXSBML_DOT__peg_._1193

3. (S)-2,3-Epoxysqualene mutase (cyclizing, lanosterol-forming), EC 5.4.99.7
   Lanosterol -> Squalene 2,3-oxide  (cytosol)

4. squalene,NADPH:oxygen oxidoreductase (2,3-epoxidizing), EC 1.14.13.132, 1.14.99.7
   H2O + NADP + Squalene 2,3-oxide -> NADPH + O2 + H+ + Supraene  (cytosol)

Subsystem: Steroid biosynthesis